1263095.0 (lanl/friendlyNets): Phenylalanine, tyrosine and tryptophan biosynthesis
Organism: Paraprevotella clara CAG:116
18 reactions and 16 genes.
The model file names no subsystems; reactions are grouped by the subsystem or pathway that their identifiers have in BiGG, VMH, KEGG or MetaCyc, so a group may be only a fragment of its pathway.

1. ATP:shikimate 3-phosphotransferase, EC 2.7.1.71
   Shikimate + ATP -> 3-phosphoshikimate + ADP + H+  (cytosol)
   Genes: CCZ02547.1

2. Phosphoenolpyruvate:3-phosphoshikimate 5-O-(1-carboxyvinyl)-transferase, EC 2.5.1.19
   Phosphoenolpyruvate + 3-phosphoshikimate <-> Phosphate + 5-O--1-Carboxyvinyl-3-phosphoshikimate  (cytosol)
   Genes: CCZ00586.1

3. 5-O-(1-Carboxyvinyl)-3-phosphoshikimate phosphate-lyase (chorismate-forming), EC 4.2.3.5
   5-O--1-Carboxyvinyl-3-phosphoshikimate -> Phosphate + Chorismate  (cytosol)
   Genes: CCZ03020.1

4. Chorismate pyruvate-lyase (amino-accepting), EC 4.1.3.27
   Chorismate + L-Glutamine -> Anthranilate + Pyruvate + L-Glutamate + H+  (cytosol)
   Genes: CCZ02780.1 and CCZ02779.1

5. N-(5-Phospho-D-ribosyl)anthranilate:pyrophosphate phosphoribosyl-transferase, EC 2.4.2.18
   Anthranilate + PRPP -> PPi + H+ + N-5-phosphoribosyl-anthranilate  (cytosol)
   Genes: CCZ02776.1

6. N-(5-Phospho-beta-D-ribosyl)anthranilate ketol-isomerase, EC 5.3.1.24
   N-5-phosphoribosyl-anthranilate <-> 1-(2-carboxyphenylamino)-1-deoxyribulose 5-phosphate  (cytosol)
   Genes: CCZ02774.1

7. 1-(2-Carboxyphenylamino)-1-deoxy-D-ribulose-5-phosphate carboxy-lyase(cyclizing), EC 4.1.1.48
   H+ + 1-(2-carboxyphenylamino)-1-deoxyribulose 5-phosphate -> H2O + CO2 + Indoleglycerol phosphate  (cytosol)
   Genes: CCZ02775.1

8. (1S,2R)-1-C-(indol-3-yl)glycerol 3-phosphate D-glyceraldehyde-3-phosphate-lyase, EC 4.1.2.8, 4.2.1.20
   Indoleglycerol phosphate <-> Glyceraldehyde3-phosphate + indol  (cytosol)
   Genes: CCZ02781.1 and CCZ02773.1

9. L-serine hydro-lyase (adding indole; L-tryptophan-forming), EC 4.2.1.122, 4.2.1.20
   L-Serine + indol -> L-Tryptophan + H2O  (cytosol)
   Genes: CCZ02781.1 and CCZ02773.1

10. Chorismate pyruvatemutase, EC 5.4.99.5
   Chorismate -> Prephenate  (cytosol)
   Genes: CCZ00402.1 or CCZ00404.1

11. Prephenate:NAD+ oxidoreductase(decarboxylating), EC 1.3.1.12
   Prephenate + NAD -> p-hydroxyphenylpyruvate + NADH + CO2  (cytosol)
   Genes: CCZ00405.1 or CCZ00586.1

12. Prephenate:NADP+ oxidoreductase(decarboxylating), EC 1.3.1.13
   NADP + Prephenate -> NADPH + CO2 + p-hydroxyphenylpyruvate  (cytosol)
   Genes: CCZ00405.1

13. prephenate hydro-lyase (decarboxylating; phenylpyruvate-forming), EC 4.2.1.51, 4.2.1.91
   H+ + Prephenate -> Phenylpyruvate + H2O + CO2  (cytosol)
   Genes: CCZ00402.1 or CCZ00404.1

14. chorismate pyruvate-lyase (amino-accepting; anthranilate-forming), EC 4.1.3.27
   NH3 + Chorismate -> H2O + Pyruvate + H+ + Anthranilate  (cytosol)
   Genes: CCZ02780.1 and CCZ02779.1

15. Shikimate:NADP+ 3-oxidoreductase, EC 1.1.1.25, 1.1.1.282
   NADP + Shikimate <-> 3-Dehydroshikimate + NADPH + H+  (cytosol)
   Genes: CCZ01463.1

16. Phosphoenolpyruvate:D-erythrose-4-phosphate C-(1-carboxyvinyl)transferase (phosphate hydrolysing, 2-carboxy-2-oxoethyl-forming), EC 2.5.1.54, 4.1.2.15
   H2O + Phosphoenolpyruvate + D-Erythrose4-phosphate -> Phosphate + DAHP  (cytosol)
   Genes: CCZ00404.1

17. 2-Dehydro-3-deoxy-D-arabino-heptonate 7-phosphate phosphate-lyase (cyclyzing), EC 4.2.3.4
   DAHP -> 5-Dehydroquinate + Phosphate  (cytosol)
   Genes: CCZ00573.1

18. 3-Dehydroquinate hydro-lyase, EC 4.2.1.10
   5-Dehydroquinate -> H2O + 3-Dehydroshikimate  (cytosol)
   Genes: CCZ03227.1

Genes: CCZ02781.1, CCZ02773.1, CCZ02547.1, CCZ00405.1, CCZ00586.1, CCZ00573.1, CCZ02780.1, CCZ02779.1, CCZ00402.1, CCZ00404.1, CCZ01463.1, CCZ03020.1, CCZ02774.1, CCZ02776.1, CCZ03227.1, CCZ02775.1